One subsystem of Model Exported from COBRA Toolbox (emilpaulitz/PCM), a genome-scale metabolic model of an organism or community that the file does not name: 31 reactions and 48 genes.

1. Mehler reaction, oxygen reduction from PSI, EC 1.97.1.12
   O2, oxygen + Reduced ferredoxin => Oxidized ferredoxin + Superoxide  (chloroplast)
   Genes: AtCg00340 and AtCg00350 and AtCg00510 and AtCg00630 and AtCg01060 and ATAre_6_1G12050 and ATAre_6_1G17160 and ATAre_6_1G36940 and ATAre_6_1G37840 and ATAre_6_1G47150 and ATAre_6_1G49680 and ATAre_6_2G20010 and ATAre_6_2G45470 and ATAre_6_4G19850 and ATAre_6_5G62000

2. photosystem I, EC 1.97.1.12
   Oxidized ferredoxin + Photon + Reduced plastocyanin => Reduced ferredoxin + Oxidized plastocyanin  (chloroplast)
   Genes: AtCg00340 and AtCg00350 and AtCg00510 and AtCg00630 and AtCg01060 and ATAre_6_1G12050 and ATAre_6_1G17160 and ATAre_6_1G36940 and ATAre_6_1G37840 and ATAre_6_1G47150 and ATAre_6_1G49680 and ATAre_6_2G20010 and ATAre_6_2G45470 and ATAre_6_4G19850 and ATAre_6_5G62000

3. Mehler reaction, oxygen reduction from PSI, EC 1.97.1.12
   O2, oxygen + Reduced ferredoxin => Oxidized ferredoxin + Superoxide  (chloroplast)
   Genes: AtCg00340 and AtCg00350 and AtCg00510 and AtCg00630 and AtCg01060 and ATAre_6_1G12050 and ATAre_6_1G17160 and ATAre_6_1G36940 and ATAre_6_1G37840 and ATAre_6_1G49680 and ATAre_6_2G20010 and ATAre_6_2G45470 and ATAre_6_3G25220 and ATAre_6_4G19850 and ATAre_6_5G62000

4. photosystem I, EC 1.97.1.12
   Oxidized ferredoxin + Photon + Reduced plastocyanin => Reduced ferredoxin + Oxidized plastocyanin  (chloroplast)
   Genes: AtCg00340 and AtCg00350 and AtCg00510 and AtCg00630 and AtCg01060 and ATAre_6_1G12050 and ATAre_6_1G17160 and ATAre_6_1G36940 and ATAre_6_1G37840 and ATAre_6_1G49680 and ATAre_6_2G20010 and ATAre_6_2G45470 and ATAre_6_3G25220 and ATAre_6_4G19850 and ATAre_6_5G62000

5. Mehler reaction, oxygen reduction from PSI, EC 1.97.1.12
   O2, oxygen + Reduced ferredoxin => Oxidized ferredoxin + Superoxide  (chloroplast)
   Genes: AtCg00340 and AtCg00350 and AtCg00510 and AtCg00630 and AtCg01060 and ATAre_6_1G12050 and ATAre_6_1G17160 and ATAre_6_1G36940 and ATAre_6_1G37840 and ATAre_6_1G47150 and ATAre_6_1G49680 and ATAre_6_2G45470 and ATAre_6_4G19850 and ATAre_6_4G35910 and ATAre_6_5G62000

6. photosystem I, EC 1.97.1.12
   Oxidized ferredoxin + Photon + Reduced plastocyanin => Reduced ferredoxin + Oxidized plastocyanin  (chloroplast)
   Genes: AtCg00340 and AtCg00350 and AtCg00510 and AtCg00630 and AtCg01060 and ATAre_6_1G12050 and ATAre_6_1G17160 and ATAre_6_1G36940 and ATAre_6_1G37840 and ATAre_6_1G47150 and ATAre_6_1G49680 and ATAre_6_2G45470 and ATAre_6_4G19850 and ATAre_6_4G35910 and ATAre_6_5G62000

7. Mehler reaction, oxygen reduction from PSI, EC 1.97.1.12
   O2, oxygen + Reduced ferredoxin => Oxidized ferredoxin + Superoxide  (chloroplast)
   Genes: AtCg00340 and AtCg00350 and AtCg00510 and AtCg00630 and AtCg01060 and ATAre_6_1G17160 and ATAre_6_1G36940 and ATAre_6_1G37840 and ATAre_6_1G47150 and ATAre_6_1G49680 and ATAre_6_2G20010 and ATAre_6_2G45470 and ATAre_6_4G12980 and ATAre_6_4G19850 and ATAre_6_5G62000

8. photosystem I, EC 1.97.1.12
   Oxidized ferredoxin + Photon + Reduced plastocyanin => Reduced ferredoxin + Oxidized plastocyanin  (chloroplast)
   Genes: AtCg00340 and AtCg00350 and AtCg00510 and AtCg00630 and AtCg01060 and ATAre_6_1G17160 and ATAre_6_1G36940 and ATAre_6_1G37840 and ATAre_6_1G47150 and ATAre_6_1G49680 and ATAre_6_2G20010 and ATAre_6_2G45470 and ATAre_6_4G12980 and ATAre_6_4G19850 and ATAre_6_5G62000

9. Mehler reaction, oxygen reduction from PSI, EC 1.97.1.12
   O2, oxygen + Reduced ferredoxin => Oxidized ferredoxin + Superoxide  (chloroplast)
   Genes: AtCg00340 and AtCg00350 and AtCg00510 and AtCg00630 and AtCg01060 and ATAre_6_1G12050 and ATAre_6_1G17160 and ATAre_6_1G36940 and ATAre_6_1G37840 and ATAre_6_1G49680 and ATAre_6_2G45470 and ATAre_6_3G25220 and ATAre_6_4G19850 and ATAre_6_4G35910 and ATAre_6_5G62000

10. photosystem I, EC 1.97.1.12
   Oxidized ferredoxin + Photon + Reduced plastocyanin => Reduced ferredoxin + Oxidized plastocyanin  (chloroplast)
   Genes: AtCg00340 and AtCg00350 and AtCg00510 and AtCg00630 and AtCg01060 and ATAre_6_1G12050 and ATAre_6_1G17160 and ATAre_6_1G36940 and ATAre_6_1G37840 and ATAre_6_1G49680 and ATAre_6_2G45470 and ATAre_6_3G25220 and ATAre_6_4G19850 and ATAre_6_4G35910 and ATAre_6_5G62000

11. Mehler reaction, oxygen reduction from PSI, EC 1.97.1.12
   O2, oxygen + Reduced ferredoxin => Oxidized ferredoxin + Superoxide  (chloroplast)
   Genes: AtCg00340 and AtCg00350 and AtCg00510 and AtCg00630 and AtCg01060 and ATAre_6_1G17160 and ATAre_6_1G36940 and ATAre_6_1G37840 and ATAre_6_1G49680 and ATAre_6_2G20010 and ATAre_6_2G45470 and ATAre_6_3G25220 and ATAre_6_4G12980 and ATAre_6_4G19850 and ATAre_6_5G62000

12. photosystem I, EC 1.97.1.12
   Oxidized ferredoxin + Photon + Reduced plastocyanin => Reduced ferredoxin + Oxidized plastocyanin  (chloroplast)
   Genes: AtCg00340 and AtCg00350 and AtCg00510 and AtCg00630 and AtCg01060 and ATAre_6_1G17160 and ATAre_6_1G36940 and ATAre_6_1G37840 and ATAre_6_1G49680 and ATAre_6_2G20010 and ATAre_6_2G45470 and ATAre_6_3G25220 and ATAre_6_4G12980 and ATAre_6_4G19850 and ATAre_6_5G62000

13. Mehler reaction, oxygen reduction from PSI, EC 1.97.1.12
   O2, oxygen + Reduced ferredoxin => Oxidized ferredoxin + Superoxide  (chloroplast)
   Genes: AtCg00340 and AtCg00350 and AtCg00510 and AtCg00630 and AtCg01060 and ATAre_6_1G17160 and ATAre_6_1G36940 and ATAre_6_1G37840 and ATAre_6_1G47150 and ATAre_6_1G49680 and ATAre_6_2G45470 and ATAre_6_4G12980 and ATAre_6_4G19850 and ATAre_6_4G35910 and ATAre_6_5G62000

14. photosystem I, EC 1.97.1.12
   Oxidized ferredoxin + Photon + Reduced plastocyanin => Reduced ferredoxin + Oxidized plastocyanin  (chloroplast)
   Genes: AtCg00340 and AtCg00350 and AtCg00510 and AtCg00630 and AtCg01060 and ATAre_6_1G17160 and ATAre_6_1G36940 and ATAre_6_1G37840 and ATAre_6_1G47150 and ATAre_6_1G49680 and ATAre_6_2G45470 and ATAre_6_4G12980 and ATAre_6_4G19850 and ATAre_6_4G35910 and ATAre_6_5G62000

15. Mehler reaction, oxygen reduction from PSI, EC 1.97.1.12
   O2, oxygen + Reduced ferredoxin => Oxidized ferredoxin + Superoxide  (chloroplast)
   Genes: AtCg00340 and AtCg00350 and AtCg00510 and AtCg00630 and AtCg01060 and ATAre_6_1G17160 and ATAre_6_1G36940 and ATAre_6_1G37840 and ATAre_6_1G49680 and ATAre_6_2G45470 and ATAre_6_3G25220 and ATAre_6_4G12980 and ATAre_6_4G19850 and ATAre_6_4G35910 and ATAre_6_5G62000

16. photosystem I, EC 1.97.1.12
   Oxidized ferredoxin + Photon + Reduced plastocyanin => Reduced ferredoxin + Oxidized plastocyanin  (chloroplast)
   Genes: AtCg00340 and AtCg00350 and AtCg00510 and AtCg00630 and AtCg01060 and ATAre_6_1G17160 and ATAre_6_1G36940 and ATAre_6_1G37840 and ATAre_6_1G49680 and ATAre_6_2G45470 and ATAre_6_3G25220 and ATAre_6_4G12980 and ATAre_6_4G19850 and ATAre_6_4G35910 and ATAre_6_5G62000

17. superoxide:superoxide oxidoreductase, EC 1.15.1.1
   2 H+, proton + 2 Superoxide => O2, oxygen + Hydrogen peroxide  (chloroplast)
   Genes: ATAre_6_2G27260

18. superoxide:superoxide oxidoreductase (reversible), EC 1.15.1.1
   O2, oxygen + Hydrogen peroxide => 2 H+, proton + 2 Superoxide  (chloroplast)
   Genes: ATAre_6_2G27260

19. photosystem II, EC 1.10.3.9
   2 H2O, water [chloroplast] + 4 H+, proton [chloroplast] + 4 Photon [chloroplast] + 2 Plastoquinone-9 [chloroplast] => O2, oxygen [chloroplast] + 4 H+, proton [thylakoidLumen] + 2 Plastoquinol-9 [chloroplast]
   Genes: AtCg00020 and AtCg00070 and AtCg00080 and AtCg00220 and AtCg00270 and AtCg00280 and AtCg00300 and AtCg00550 and AtCg00560 and AtCg00570 and AtCg00580 and AtCg00680 and AtCg00690 and AtCg00700 and AtCg00710 and ATAre_6_1G15470 and ATAre_6_1G42300 and ATAre_6_1G59830 and ATAre_6_1G70500 and ATAre_6_2G13960 and ATAre_6_2G29400 and ATAre_6_3G30170 and ATAre_6_3G46040 and ATAre_6_4G14110

20. photosystem II, EC 1.10.3.9
   2 H2O, water [chloroplast] + 4 H+, proton [chloroplast] + 4 Photon [chloroplast] + 2 Plastoquinone-9 [chloroplast] => O2, oxygen [chloroplast] + 4 H+, proton [thylakoidLumen] + 2 Plastoquinol-9 [chloroplast]
   Genes: AtCg00020 and AtCg00070 and AtCg00080 and AtCg00220 and AtCg00270 and AtCg00280 and AtCg00300 and AtCg00550 and AtCg00560 and AtCg00570 and AtCg00580 and AtCg00680 and AtCg00690 and AtCg00700 and AtCg00710 and ATAre_6_1G15470 and ATAre_6_1G42300 and ATAre_6_1G59830 and ATAre_6_1G70500 and ATAre_6_2G13960 and ATAre_6_2G29400 and ATAre_6_3G30170 and ATAre_6_3G46040 and ATAre_6_4G28260

21. photosystem II, EC 1.10.3.9
   2 H2O, water [chloroplast] + 4 H+, proton [chloroplast] + 4 Photon [chloroplast] + 2 Plastoquinone-9 [chloroplast] => O2, oxygen [chloroplast] + 4 H+, proton [thylakoidLumen] + 2 Plastoquinol-9 [chloroplast]
   Genes: AtCg00020 and AtCg00070 and AtCg00080 and AtCg00220 and AtCg00270 and AtCg00280 and AtCg00300 and AtCg00550 and AtCg00560 and AtCg00570 and AtCg00580 and AtCg00680 and AtCg00690 and AtCg00700 and AtCg00710 and ATAre_6_1G15470 and ATAre_6_1G42300 and ATAre_6_1G59830 and ATAre_6_1G70500 and ATAre_6_2G13960 and ATAre_6_2G29400 and ATAre_6_3G30170 and ATAre_6_4G14110 and ATAre_6_5G64600

22. photosystem II, EC 1.10.3.9
   2 H2O, water [chloroplast] + 4 H+, proton [chloroplast] + 4 Photon [chloroplast] + 2 Plastoquinone-9 [chloroplast] => O2, oxygen [chloroplast] + 4 H+, proton [thylakoidLumen] + 2 Plastoquinol-9 [chloroplast]
   Genes: AtCg00020 and AtCg00070 and AtCg00080 and AtCg00220 and AtCg00270 and AtCg00280 and AtCg00300 and AtCg00550 and AtCg00560 and AtCg00570 and AtCg00580 and AtCg00680 and AtCg00690 and AtCg00700 and AtCg00710 and ATAre_6_1G15470 and ATAre_6_1G42300 and ATAre_6_1G59830 and ATAre_6_1G70500 and ATAre_6_2G13960 and ATAre_6_2G29400 and ATAre_6_3G30170 and ATAre_6_4G28260 and ATAre_6_5G64600

23. NADH:monodehydroascorbate oxidoreductase, EC 1.6.5.4
   NADH + H+, proton + 2 Monodehydroascorbate => 2 Ascorbate + NAD+  (chloroplast)
   Genes: ATAre_6_1G56120

24. L-ascorbate:hydrogen-peroxide oxidoreductase, EC 1.11.1.11
   Hydrogen peroxide + Ascorbate => 2 H2O, water + Dehydroascorbate  (chloroplast)
   Genes: ATAre_6_1G68980

25. (reversible), EC 1.11.1.11
   Ascorbate + Dehydroascorbate => 2 Monodehydroascorbate  (chloroplast)
   Genes: ATAre_6_1G68980

26. rxn02280, EC 1.11.1.11
   2 Monodehydroascorbate => Ascorbate + Dehydroascorbate  (chloroplast)
   Genes: ATAre_6_1G68980

27. L-ascorbate:hydrogen-peroxide oxidoreductase, EC 1.11.1.11
   Hydrogen peroxide + Ascorbate => 2 H2O, water + Dehydroascorbate  (chloroplast)
   Genes: ATAre_6_4G16130

28. (reversible), EC 1.11.1.11
   Ascorbate + Dehydroascorbate => 2 Monodehydroascorbate  (chloroplast)
   Genes: ATAre_6_4G16130

29. rxn02280, EC 1.11.1.11
   2 Monodehydroascorbate => Ascorbate + Dehydroascorbate  (chloroplast)
   Genes: ATAre_6_4G16130

30. L-ascorbate peroxidase, EC 1.11.1.11
   Hydrogen peroxide + 2 Ascorbate => 2 H2O, water + 2 Monodehydroascorbate  (chloroplast)
   Genes: ATAre_6_1G68980

31. L-ascorbate peroxidase, EC 1.11.1.11
   Hydrogen peroxide + 2 Ascorbate => 2 H2O, water + 2 Monodehydroascorbate  (chloroplast)
   Genes: ATAre_6_4G16130

Genes: AtCg00340, AtCg00350, AtCg00510, AtCg00630, AtCg01060, ATAre_6_1G12050, ATAre_6_1G17160, ATAre_6_1G36940, ATAre_6_1G37840, ATAre_6_1G47150, ATAre_6_1G49680, ATAre_6_2G20010, ATAre_6_2G45470, ATAre_6_4G19850, ATAre_6_5G62000, ATAre_6_3G25220, ATAre_6_4G35910, ATAre_6_4G12980, AtCg00020, AtCg00070, AtCg00080, AtCg00220, AtCg00270, AtCg00280, AtCg00300, AtCg00550, AtCg00560, AtCg00570, AtCg00580, AtCg00680, AtCg00690, AtCg00700, AtCg00710, ATAre_6_1G15470, ATAre_6_1G42300, ATAre_6_1G59830, ATAre_6_1G70500, ATAre_6_2G13960, ATAre_6_2G29400, ATAre_6_3G30170, ATAre_6_3G46040, ATAre_6_4G14110, ATAre_6_4G28260, ATAre_6_5G64600, ATAre_6_1G56120, ATAre_6_2G27260, ATAre_6_1G68980, ATAre_6_4G16130

Subsystem: Water-water cycle